A KEGG organism pathway
Organism: Prochlorococcus marinus subsp. marinus CCMP1375 (Prokaryotes > Bacteria > Cyanobacteriota > Prochlorococcus)
Derived from the reference map by orthology, which does not show that the pathway is active here.

[Interactions and regulation (reference wiring, genes placed by orthology)]
- Orthophosphate is linked to the complex of pstB + pstA + pstC + pstS (relation type not given).
- Orthophosphoric monoester is linked to the complex of phnE + phnC + phnD (relation type not given).
- Fe3+ is linked to the complex of potA + thiP + afuA (relation type not given).
- L-Amino acid is linked to the complex of Pro_0673 [aapP] + Pro_0674 [aapM] + Pro_0675 [aapQ] + Pro_0676 [aapJ] (relation type not given).
- Lipopolysaccharide is linked to the complex of Pro_0836 [lptB] + Pro_0837 [lptG] (relation type not given).
- Phospholipid is linked to the complex of ttg2A + ttg2B + ttg2C (relation type not given).
- Manganese is linked to the complex of znuC + znuB + znuA (relation type not given).
- Biotin is linked to cioY (relation type not given).
- Biotin is linked to the complex of cbiQ + cbiO + cioY (relation type not given).

[Genes]
- afuA (Pro_1272): ABC-type Fe3+ transport system periplasmic component [K02012]
- thiP (Pro_0488): ABC-type Fe3+ transport system permease component [K02011]
- potA (Pro_0881): ABC-type spermidine/putrescine transport system ATPase component [K02010; EC 7.2.2.7]
- ttg2C (Pro_0320): ABC-type transport system involved in resistance to organic solvents periplasmic component [K02067]
- ttg2B (Pro_1405): ABC-type transport system involved in resistance to organic solvents permease component [K02066]
- ttg2A (Pro_0321): ABC-type transport system involved in resistance to organic solvents ATPase component [K02065]
- pstS (Pro_1533): ABC-type phosphate transport system periplasmic component [K02040]
- pstS (Pro_1575): ABC-type phosphate transport system periplasmic component [K02040]
- pstC (Pro_0598): ABC-type phosphate transport system permease component [K02037]
- pstA (Pro_0597): ABC-type phosphate transport system permease component [K02038]
- pstB (Pro_0596): ABC-type phosphate transport system ATPase component [K02036; EC 7.3.2.1]
- phnD (Pro_1019): ABC-type phosphate/phosphonate transport system periplasmic component [K02044]
- phnC (Pro_1021): ABC-type phosphate/phosphonate transport system permease component [K02042]
- phnE (Pro_1020): ABC-type phosphate/phosphonate transport system ATPase component [K02041; EC 7.3.2.2]
- Pro_0676: ABC-type amino acid transport/signal transduction systems, periplasmic component/domain [K09969]
- Pro_0675: ABC-type amino acid transport system permease component [K09970]
- Pro_0674: ABC-type amino acid transport system permease component [K09971]
- Pro_0673: ABC-type polar amino acid transport system ATPase component [K09972; EC 7.4.2.1]
- znuA (Pro_1060): ABC-type Mn2+/Zn2+ transport system periplasmic component [K11601]
- znuB (Pro_1058): ABC-type Mn2+/Zn2+ transport system permease components [K11602]
- znuC (Pro_1059): ABC-type Mn2+/Zn2+ transport system ATPase component [K11603; EC 7.2.2.5]
- cioY (Pro_1031): Uncharacterized BioY family conserved membrane protein [K03523]
- cbiQ (Pro_0389): ABC-type cobalt transport system permease component [K16785]
- cbiO (Pro_0145): ABC-type cobalt transport system ATPase component [K16786; EC 7.-.-.-]
- cbiO (Pro_1026): ABC-type cobalt transport system ATPase component [K16787; EC 7.-.-.-]
- Pro_0837: Unclassified ABC-type transport system permease [K11720]
- Pro_0836: Unclassified ABC-type transport system ATPase component [K06861; EC 7.5.2.5]
- mdlB (Pro_0742): ABC-type multidrug transport system ATPase and permease components [K18889]
- mdlB (Pro_0563): ABC-type multidrug transport system ATPase and permease components [K18890]
- Pro_0079: ABC-type uncharacterized transport system permease and ATPase component [K02471]

Name of this pathway: ABC transporters - Prochlorococcus marinus subsp. marinus CCMP1375
KEGG pathway pma02010
Class: Environmental Information Processing > Membrane transport
